Inorganic Ion Transport and Metabolism in an organism or community that the file does not name
Subsystem of 171 (SBRG/bigg_models), a genome-scale metabolic model of an organism or community that the file does not name. It holds 126 reactions and 74 genes.

- H+ [extracellular] + silver [cytosol] -> silver [extracellular] + H+ [cytosol]. Silver transport out via proton antiport, encoded by Z0711 and Z0712 and Z0713 and Z0714.
- FADH2 + 2 Aerobactin -> 2 H+ + 2 Fe2+ + FAD + 2 aerobactin minus Fe3 in the cytosol. Aerobactin reductase, no gene assigned.
- aerobactin minus Fe3 [cytosol] + H+ [periplasm] -> H+ [cytosol] + aerobactin minus Fe3 [periplasm]. Aerobactin secretion (to periplasm), no gene assigned.
- H+ [periplasm] + Fe2+ [cytosol] -> H+ [cytosol] + Fe2+ [periplasm]. Iron (Fe+2) transport out via proton antiport (periplasm), encoded by Z5459.
- Fe2+ [periplasm] + ATP [cytosol] + H2O [cytosol] -> H+ [cytosol] + Fe2+ [cytosol] + ADP [cytosol] + Phosphate [cytosol]. Iron (II) transport via ABC system (periplasm), encoded by Z4764.
- Fe2+ [periplasm] + H+ [periplasm] -> Fe2+ [cytosol] + H+ [cytosol]. Iron (II) transport in via proton symport (periplasm), encoded by Z3658.
- Fe2+ [periplasm] -> Fe2+ [cytosol]. Iron (+2) transport in via permease (no H+), encoded by Z4397.
- 4 H+ + O2 + 4 Fe2+ -> 4 Fe3+ + 2 H2O in the periplasm. Ferroxidase (EC 1.16.3.1), encoded by Z0133.
- Fe3+ [periplasm] + H2O [cytosol] + ATP [cytosol] -> Phosphate [cytosol] + ADP [cytosol] + Fe3+ [cytosol] + H+ [cytosol]. Iron (III) transport via ABC system (periplasm to cytoplasm) (EC 3.6.3.30), no gene assigned.
- 2 Aerobactin + Reduced FMN -> 2 H+ + 2 aerobactin minus Fe3 + FMN + 2 Fe2+ in the cytosol. Aerobactin reductase, no gene assigned.
- Reduced riboflavin + 2 Aerobactin -> 2 H+ + 2 aerobactin minus Fe3 + 2 Fe2+ + Riboflavin in the cytosol. Aerobactin reductase, no gene assigned.
- aerobactin minus Fe3 + Fe3+ -> Aerobactin in the extracellular. Aerobactin Fe-loading reaction (spontaneous), spontaneous (no gene).
- Calcium [cytosol] + H+ [periplasm] -> H+ [cytosol] + Calcium [periplasm]. Calcium (Ca+2) transport out via proton antiport (periplasm), encoded by Z1991.
- Calcium [cytosol] + Sodium [periplasm] <-> Sodium [cytosol] + Calcium [periplasm]. Calcium / sodium antiporter (1:1), encoded by Z4559.
- H+ [cytosol] + 2 Chloride [periplasm] -> H+ [periplasm] + 2 Chloride [cytosol]. Chloride transport out via proton antiport (2:1) (periplasm), encoded by Z0166 or Z2583.
- FADH2 + 2 coprogen -> 2 H+ + FAD + 2 Fe2+ + 2 coprogen unloaded (no Fe(III)) in the cytosol. Coprogen(Fe(III)) reductase, no gene assigned.
- H+ [periplasm] + coprogen unloaded (no Fe(III)) [cytosol] -> H+ [cytosol] + coprogen unloaded (no Fe(III)) [periplasm]. Coprogen unloaded secretion, no gene assigned.
- H+ [periplasm] + coprogen unloaded (no Fe(III)) [periplasm] -> coprogen unloaded (no Fe(III)) [extracellular] + H+ [cytosol]. Coprogen unloaded secretion (extracellular), no gene assigned.
- coprogen unloaded (no Fe(III)) + Fe3+ -> coprogen in the extracellular. Coprogen Fe-loading reaction (spontaneaous), spontaneous (no gene).
- Reduced FMN + 2 coprogen -> 2 H+ + 2 Fe2+ + 2 coprogen unloaded (no Fe(III)) + FMN in the cytosol. Coprogen(Fe(III)) reductase, no gene assigned.
- Reduced riboflavin + 2 coprogen -> 2 H+ + Riboflavin + 2 Fe2+ + 2 coprogen unloaded (no Fe(III)) in the cytosol. Coprogen(Fe(III)) reductase, no gene assigned.
- Cu+ [cytosol] + ATP [cytosol] + H2O [cytosol] -> H+ [cytosol] + ADP [cytosol] + Phosphate [cytosol] + Cu+ [periplasm]. Copper (Cu +1) ABC transporter (periplasm) (EC 3.6.3.54), encoded by Z0604.
- 4 H+ + O2 + 4 Cu+ -> 4 Cu2+ + 2 H2O in the periplasm. Cuprous Oxidase (Cu+1) (EC 1.16.3), encoded by Z0133.
- Cu2+ [periplasm] -> Cu2+ [cytosol]. Copper transport in via permease (no H+), encoded by Z4397.
- H2O [cytosol] + Cu2+ [cytosol] + ATP [cytosol] -> H+ [cytosol] + Cu2+ [periplasm] + ADP [cytosol] + Phosphate [cytosol]. Copper (Cu+2) ABC transporter (periplasm) (EC 3.6.3, 3.6.3.4), encoded by Z4843.
- Thiosulfate + Hydrogen cyanide -> Thiocyanate + Sulfite + H+ in the periplasm. Cyanide sulfurtransferase (periplasmic) (EC 2.8.1.1), encoded by Z2477.
- O2 + Reduced FMN + Isethionic acid -> H+ + Glycolaldehyde + H2O + FMN + Sulfite in the cytosol. FMNH2-dependent monooxygenase (EC 1.14.14.5), encoded by Z1283.
- Reduced FMN + O2 + methanesulfonate -> H+ + H2O + Sulfite + Formaldehyde + FMN in the cytosol. FMNH2-dependent monooxygenase (methanesulfonate) (EC 1.14.14.34, 1.14.14.5, 1.14.14.), encoded by Z1283.
- O2 + ethanesulfonate + Reduced FMN -> H+ + Acetaldehyde + FMN + Sulfite + H2O in the cytosol. FMNH2-dependent monooxygenase (ethanesulfonate), encoded by Z1283.
- Reduced FMN + butanesulfonate + O2 -> H+ + FMN + Butanal + H2O + Sulfite in the cytosol. FMNH2-dependent monooxygenase (butanesulfonate) (EC 1.14.14.5), encoded by Z1283.
- O2 + Reduced FMN + sulfoacetate -> H+ + FMN + H2O + Sulfite + Glyoxylate in the cytosol. FMNH2-dependent monooxygenase (sulfoacetate), encoded by Z1283.
- H2O [cytosol] + ATP [cytosol] + ferric 2,3-dihydroxybenzoylserine [periplasm] -> ferric 2,3-dihydroxybenzoylserine [cytosol] + H+ [cytosol] + ADP [cytosol] + Phosphate [cytosol]. Ferric 2,3-dihydroxybenzoylserine transport via ABC system (periplasm), encoded by Z0734 and Z0729 and Z0732 and Z0731.
- ferric 2,3-dihydroxybenzoylserine -> Fe3+ + 2,3-dihydroxybenzoylserine in the cytosol. Release of Fe(III) from ferric 2,3-dihydroxybenzoylserine, no gene assigned.
- ATP [cytosol] + Fe(III)hydroxamate [periplasm] + H2O [cytosol] -> Phosphate [cytosol] + H+ [cytosol] + Fe(III)hydroxamate [cytosol] + ADP [cytosol]. Ferric-dicitrate transport via ABC system (periplasm), encoded by Z0164 and Z0162 and Z0163.
- FADH2 + 2 Fe(III)hydroxamate -> 2 H+ + 2 Fe2+ + FAD + 2 Fe(III)hydoxamate, unloaded in the cytosol. Fe(III)hydroxamate reductase, no gene assigned.
- Fe(III)hydoxamate, unloaded [cytosol] + H+ [periplasm] -> H+ [cytosol] + Fe(III)hydoxamate, unloaded [periplasm]. Fe(III)hydroxamate unloaded secretion, no gene assigned.
- H+ [periplasm] + Fe(III)hydoxamate, unloaded [periplasm] -> H+ [cytosol] + Fe(III)hydoxamate, unloaded [extracellular]. Fe(III)hydroxamate unloaded secretion (extracellular), no gene assigned.
- Fe3+ + Fe(III)hydoxamate, unloaded -> Fe(III)hydroxamate in the extracellular. Fe(III) hydroxamate Fe-loading reaction (spontaneaous), spontaneous (no gene).
- Reduced FMN + 2 Fe(III)hydroxamate -> 2 H+ + FMN + 2 Fe2+ + 2 Fe(III)hydoxamate, unloaded in the cytosol. Fe(III)hydroxamate reductase, no gene assigned.
- Reduced riboflavin + 2 Fe(III)hydroxamate -> 2 H+ + 2 Fe2+ + Riboflavin + 2 Fe(III)hydoxamate, unloaded in the cytosol. Fe(III)hydroxamate reductase, no gene assigned.
- ATP [cytosol] + Ferrichrome [periplasm] + H2O [cytosol] -> H+ [cytosol] + Ferrichrome [cytosol] + ADP [cytosol] + Phosphate [cytosol]. Ferrichrome transport via ABC system (periplasm) (EC 3.6.3.34), encoded by Z0164 and Z0162 and Z0163.
- FADH2 + 2 Ferrichrome -> 2 H+ + FAD + 2 Fe2+ + 2 Ferrichrome minus Fe(III) in the cytosol. Ferrichrome reductase, no gene assigned.
- H+ [periplasm] + Ferrichrome minus Fe(III) [cytosol] -> H+ [cytosol] + Ferrichrome minus Fe(III) [periplasm]. Ferrichrome (minus Fe) secretion (to periplasm), no gene assigned.
- H+ [periplasm] + Ferrichrome minus Fe(III) [periplasm] -> H+ [cytosol] + Ferrichrome minus Fe(III) [extracellular]. Ferrichrome (minus Fe) secretion (to extracellular), no gene assigned.
- Fe3+ + Ferrichrome minus Fe(III) -> Ferrichrome in the extracellular. Ferrichrome Fe(III)-loading reaction (spontaneous), spontaneous (no gene).
- Reduced FMN + 2 Ferrichrome -> 2 H+ + FMN + 2 Ferrichrome minus Fe(III) + 2 Fe2+ in the cytosol. Ferrichrome reductase, no gene assigned.
- 2 Ferrichrome + Reduced riboflavin -> 2 H+ + Riboflavin + 2 Ferrichrome minus Fe(III) + 2 Fe2+ in the cytosol. Ferrichrome reductase, no gene assigned.
- H2O [cytosol] + ATP [cytosol] + Fe-enterobactin [periplasm] -> H+ [cytosol] + ADP [cytosol] + Fe-enterobactin [cytosol] + Phosphate [cytosol]. Fe-enterobactin transport via ABC system (periplasm) (EC 3.6.3.34), encoded by Z0734 and Z0729 and Z0732 and Z0731.
- Fe-enterobactin + 3 H2O -> 3 H+ + 3 2,3-dihydroxybenzoylserine + Fe3+ in the cytosol. Enterochelin Esterase (Fe containing), encoded by Z0725.
- 2 Fe-enterobactin + FADH2 -> 2 Enterochelin + 2 H+ + 2 Fe2+ + FAD in the cytosol. Fe-enterobactin reduction (Fe(III)-unloading), no gene assigned.
- Enterochelin + 3 H2O -> 3 2,3-dihydroxybenzoylserine + 3 H+ in the cytosol. Enterochelin Esterase (EC 3.1.1), encoded by Z0725.
- Enterochelin + UDPglucose -> H+ + Enterobactin monoglycosylated + UDP in the cytosol. Glycosyl transferase, encoded by Z1190.
- Enterobactin monoglycosylated + UDPglucose -> H+ + Salmochelin-S4 + UDP in the cytosol. Glycosyl transferase, encoded by Z1190.
- Enterochelin + H2O -> 2-3-dihydroxybenzoylserine trimer in the cytosol. Enterobactin hydrolase, encoded by Z1191 Z1631 or Z0725.
- 2 Fe-enterobactin + Reduced FMN -> 2 H+ + 2 Enterochelin + FMN + 2 Fe2+ in the cytosol. Fe-enterobactin reduction (Fe(III)-unloading), no gene assigned.
- 2 Fe-enterobactin + Reduced riboflavin -> 2 Enterochelin + 2 Fe2+ + Riboflavin + 2 H+ in the cytosol. Fe-enterobactin reduction (Fe(III)-unloading), no gene assigned.
- H+ [periplasm] + Enterochelin [periplasm] -> Enterochelin [extracellular] + H+ [cytosol]. Enterochelin transport (secretion periplasm), encoded by Z4392.
- Enterochelin + Fe3+ -> Fe-enterobactin in the extracellular. Enterobactin Fe(III) binding (spontaneous), spontaneous (no gene).
- ATP [cytosol] + H2O [cytosol] + ferroxamine [periplasm] -> ferroxamine [cytosol] + ADP [cytosol] + Phosphate [cytosol] + H+ [cytosol]. Ferroxamine transport via ABC system (periplasm), encoded by Z0164 and Z0162 and Z0163.
- 2 ferroxamine + FADH2 -> 2 H+ + 2 Fe2+ + FAD + 2 ferroxamine minus Fe(3) in the cytosol. Ferroxamine reductase, encoded by Z5968.
- ferroxamine minus Fe(3) [cytosol] + H+ [periplasm] -> H+ [cytosol] + ferroxamine minus Fe(3) [periplasm]. Ferroxamine (minus Fe3) secretion (to periplasm), no gene assigned.
- ferroxamine minus Fe(3) [periplasm] + H+ [periplasm] -> H+ [cytosol] + ferroxamine minus Fe(3) [extracellular]. Ferroxamine (minus Fe3) secretion (to extracellular), no gene assigned.
- ferroxamine minus Fe(3) + Fe3+ -> ferroxamine in the extracellular. Ferroxamine Fe3-loading reaction (spontaneous), spontaneous (no gene).
- 2 ferroxamine + Reduced FMN -> 2 H+ + 2 ferroxamine minus Fe(3) + FMN + 2 Fe2+ in the cytosol. Ferroxamine reductase, encoded by Z5968.
- 2 ferroxamine + Reduced riboflavin -> 2 ferroxamine minus Fe(3) + 2 Fe2+ + Riboflavin + 2 H+ in the cytosol. Ferroxamine reductase, encoded by Z5968.
- 2 O2 + Hydrogen sulfide -> 2 H+ + Sulfate in the cytosol. Hydrogen sulfide oxidation, no gene assigned.
- ATP [cytosol] + Hg2+ [cytosol] + H2O [cytosol] -> Phosphate [cytosol] + ADP [cytosol] + Hg2+ [periplasm] + H+ [cytosol]. Mercury (Hg+2) ABC transporter (periplasm), encoded by Z4843.
- H+ [periplasm] + Hg2+ [cytosol] -> H+ [cytosol] + Hg2+ [periplasm]. Mercury (Hg+2) transport out via proton antiport (periplasm), encoded by Z5459.
- magnesium [periplasm] + 2 H+ [cytosol] <-> 2 H+ [periplasm] + magnesium [cytosol]. Magnesium (Mg+2) transport in/out via proton antiport (periplasm), no gene assigned.
- magnesium [periplasm] -> magnesium [cytosol]. Magnesium (+2) transport in via diffusion, encoded by Z5333.
- magnesium [periplasm] + ATP [cytosol] + H2O [cytosol] -> magnesium [cytosol] + Phosphate [cytosol] + ADP [cytosol] + H+ [cytosol]. Magnesium (Mg+2) ABC transporter (ubtake, periplasm) (EC 3.6.3.2), encoded by Z5853.
- Molybdate [periplasm] + ATP [cytosol] + H2O [cytosol] -> H+ [cytosol] + ADP [cytosol] + Phosphate [cytosol] + Molybdate [cytosol]. Molybdate transport via ABC system (periplasm) (EC 3.6.3.29), encoded by (Z0933 and Z0934 and Z0935) or (Z3687 and Z3689 and Z3688m and Z5462) or (Z3687 and Z3690 and Z3689 and Z3688m).
- Nitrous oxide [periplasm] <-> Nitrous oxide [cytosol]. Nitrious oxide transport (diffusion), spontaneous (no gene).
- 2 Sodium [cytosol] + 3 H+ [periplasm] -> 2 Sodium [periplasm] + 3 H+ [cytosol]. Sodium proton antiporter (H:NA is 1.5) (periplasm), encoded by Z1949.
- 2 H+ [periplasm] + Sodium [cytosol] -> 2 H+ [cytosol] + Sodium [periplasm]. Sodium proton antiporter (H:NA is 2) (periplasm), encoded by Z0018.
- H+ [periplasm] + Sodium [cytosol] -> H+ [cytosol] + Sodium [periplasm]. Sodium transport out via proton antiport (cytoplasm to periplasm), encoded by Z1069 or Z1991.
- Ammonium [periplasm] <-> Ammonium [cytosol]. Ammonia reversible transport (periplasm), encoded by Z0563 (can also be spontaneous).
- Nitric oxide [periplasm] <-> Nitric oxide [cytosol]. NO transport (diffusion), spontaneous (no gene).
- O2 [periplasm] <-> O2 [cytosol]. O2 transport via diffusion (periplasm), spontaneous (no gene).
- H+ [periplasm] + Phosphate [periplasm] <-> H+ [cytosol] + Phosphate [cytosol]. Phosphate reversible transport via symport (periplasm), encoded by Z4893 or Z4341.
- H2O [cytosol] + Phosphate [periplasm] + ATP [cytosol] -> 2 Phosphate [cytosol] + H+ [cytosol] + ADP [cytosol]. Phosphate transport via ABC system (uptake, periplasm) (EC 3.6.3.27), encoded by Z5217 and Z5216 and Z5218 and Z5219.
- Selenate [periplasm] + 2 H+ [periplasm] -> 2 H+ [cytosol] + Selenate [cytosol]. Selenate transport via proton symport (periplasm), encoded by Z3687 and Z3690 and Z3689 and Z3688m.
- H+ [periplasm] + selenite [periplasm] -> selenite [cytosol] + H+ [cytosol]. Selenite transport via proton symport (periplasm), encoded by Z3687 and Z3690 and Z3689 and Z3688m.
- 2 H+ + 4 Reduced glutathione + selenite -> 3 H2O + Selenodiglutathione + Oxidized glutathione in the cytosol. Selenate glutathione reductase, no gene assigned.
- H+ + NADPH + Selenodiglutathione -> NADP+ + Glutathiolselenolate + Reduced glutathione in the cytosol. Selenate glutathione reductase II, no gene assigned.
- Glutathiolselenolate + NADPH -> NADP+ + Reduced glutathione + Selenide in the cytosol. Selenate glutathione reductase III, no gene assigned.
- 2 Reduced glutathione + arsenate -> arsenite + H2O + Oxidized glutathione in the cytosol. Arsenate reductase (EC 1.20.4.1), encoded by Z4905 and Z1701.
- sulfur dioxide [periplasm] <-> sulfur dioxide [cytosol]. SO2 transport via diffusion (periplasm), spontaneous (no gene).
- H+ [periplasm] + Sulfate [periplasm] -> H+ [cytosol] + Sulfate [cytosol]. Sulfate transport in via proton symport (periplasm to cytoplasm), encoded by Z1977.
- ATP [cytosol] + H2O [cytosol] + Sulfate [periplasm] -> H+ [cytosol] + ADP [cytosol] + Sulfate [cytosol] + Phosphate [cytosol]. Sulfate transport via ABC system (periplasm) (EC 3.6.3.25), encoded by (Z3687 and Z3690 and Z3689 and Z3688m) or (Z0933 and Z0934 and Z0935) or (Z3687 and Z3689 and Z3688m and Z5462).
- Thiosulfate [periplasm] + H2O [cytosol] + ATP [cytosol] -> ADP [cytosol] + Thiosulfate [cytosol] + Phosphate [cytosol] + H+ [cytosol]. Thiosulfate transport via ABC system (periplasm) (EC 3.6.3.25), encoded by (Z3687 and Z3690 and Z3689 and Z3688m) or (Z3687 and Z3689 and Z3688m and Z5462).
- H2O [cytosol] + tungstate [periplasm] + ATP [cytosol] -> H+ [cytosol] + ADP [cytosol] + tungstate [cytosol] + Phosphate [cytosol]. Tungstate transport via ABC system (periplasm) (EC 3.6.3.55), encoded by Z0933 and Z0934 and Z0935.
- H+ [periplasm] + Enterochelin [periplasm] -> H+ [cytosol] + Enterochelin [extracellular]. ENTERtex, encoded by Z4392.
- Fe3+ + Salmochelin-S4 -> Salmochelin-S4-Fe-III in the extracellular. Salmochelin S4 Fe III binding spontaneous, spontaneous (no gene).
- Fe3+ + Salmochelin-S2 -> Salmochelin-S2-Fe-III in the extracellular. Salmochelin s2 Fe III sequestration, spontaneous (no gene).
- H2O [cytosol] + ATP [cytosol] + Salmochelin-S4-Fe-III [periplasm] -> Phosphate [cytosol] + H+ [cytosol] + ADP [cytosol] + Salmochelin-S4-Fe-III [cytosol]. Salmochelin S4 Fe III transport via ABC system periplasm, encoded by Z0734 and Z0729 and Z0732 and Z0731.
- Reduced FMN + 2 Salmochelin-S4-Fe-III -> 2 H+ + 2 Fe2+ + FMN + 2 Salmochelin-S4 in the cytosol. Salmochelin S4 Fe III reduction Fe III unloading, encoded by Z1191 or Z1631.
- Reduced riboflavin + 2 Salmochelin-S4-Fe-III -> 2 H+ + Riboflavin + 2 Salmochelin-S4 + 2 Fe2+ in the cytosol. Salmochelin S4 Fe III reduction Fe III unloading, encoded by Z1191 or Z1631.
- 2 Salmochelin-S4-Fe-III + FADH2 -> 2 H+ + 2 Fe2+ + FAD + 2 Salmochelin-S4 in the cytosol. Salmochelin S4 Fe III reduction Fe III unloading, encoded by Z1191 or Z1631.
- Salmochelin-S2-Fe-III [periplasm] + H2O [cytosol] + ATP [cytosol] -> H+ [cytosol] + ADP [cytosol] + Salmochelin-S2-Fe-III [cytosol] + Phosphate [cytosol]. Salmochelin s2 Fe III transport via ABC system periplasm, encoded by Z0734 and Z0729 and Z0732 and Z0731.
- 2 Salmochelin-S2-Fe-III + FADH2 -> 2 H+ + FAD + 2 Fe2+ + 2 Salmochelin-S2 in the cytosol. Salmochelin s2 Fe III reduction and offloading, encoded by Z1191 or Z1631.
- H2O + Salmochelin-S2 -> Salmochelin-S1 + Salmochelin-SX in the cytosol. Salmochelin s2 hydrolase, encoded by Z1191 or Z1631.
- Salmochelin-S1 + H2O -> 2,3-dihydroxybenzoylserine + Salmochelin-SX in the cytosol. Salmochelin s1 hydrolase, encoded by Z1191 or Z1631.
- 2 Salmochelin-S2-Fe-III + Reduced FMN -> 2 H+ + 2 Fe2+ + FMN + 2 Salmochelin-S2 in the cytosol. Salmochelin s2 Fe III reduction and offloading, encoded by Z1191 or Z1631.
- Reduced riboflavin + 2 Salmochelin-S2-Fe-III -> 2 H+ + Riboflavin + 2 Fe2+ + 2 Salmochelin-S2 in the cytosol. Salmochelin s2 Fe III reduction and offloading, encoded by Z1191 or Z1631.
- Cadmium [cytosol] + H2O [cytosol] + ATP [cytosol] -> Cadmium [periplasm] + H+ [cytosol] + ADP [cytosol] + Phosphate [cytosol]. Cadmium (Cd+2) ABC transporter (periplasm) (EC 3.6.3.3, 3.6.3.46), encoded by Z4843.
- Cadmium [periplasm] -> Cadmium [cytosol]. Cadmium (+2) transport in via permease (no H+), encoded by Z4397.
- Cadmium [cytosol] + H+ [periplasm] -> H+ [cytosol] + Cadmium [periplasm]. Cadmium (Cd+2) transport out via proton antiport (periplasm), encoded by Z5459 or Z0922.
- H2O [cytosol] + Co2+ [cytosol] + ATP [cytosol] -> H+ [cytosol] + Co2+ [periplasm] + ADP [cytosol] + Phosphate [cytosol]. Cobalt (Co+2) ABC transporter (periplasm), encoded by Z4843.
- Co2+ [periplasm] -> Co2+ [cytosol]. Cobalt transport in via permease (no H+), encoded by Z4397 or Z5333.
- H+ [periplasm] + Co2+ [cytosol] -> Co2+ [periplasm] + H+ [cytosol]. Cobalt (Co+2) transport out via proton antiport (periplasm), encoded by Z0922 or Z5459.
- ATP [cytosol] + potassium [periplasm] + H2O [cytosol] -> H+ [cytosol] + ADP [cytosol] + Phosphate [cytosol] + potassium [cytosol]. Potassium ABC transporter (periplasm) (EC 3.6.3.10, 3.6.3.12), encoded by Z0845 and Z0844 and Z0843.
- potassium [cytosol] + H+ [periplasm] -> H+ [cytosol] + potassium [periplasm]. Potassium transport out via proton antiport (periplasm), encoded by Z1991 or Z1069 or Z4710 or Z0053.
- H+ [periplasm] + potassium [periplasm] -> H+ [cytosol] + potassium [cytosol]. Potassium transport in via proton symport (periplasm), encoded by (Z2499 and Z4660 and Z5371) or Z2028 or Z5248.
- Mn2+ [cytosol] + H+ [periplasm] -> H+ [cytosol] + Mn2+ [periplasm]. Manganese (Mn+2) transport out via proton antiport (periplasm), encoded by Z5459 or Z0922.
- Mn2+ [periplasm] -> Mn2+ [cytosol]. Manganese transport in via permease (no H+), encoded by Z4397.
- ATP [cytosol] + H2O [cytosol] + nickel [cytosol] -> Phosphate [cytosol] + H+ [cytosol] + nickel [periplasm] + ADP [cytosol]. Nickle (Ni+2) ABC transporter (periplasm) (EC 3.6.3.24), encoded by Z4843.
- nickel [periplasm] -> nickel [cytosol]. Nickel (+2) transport in via permease (no H+), encoded by Z5333.
- H+ [periplasm] + nickel [cytosol] -> H+ [cytosol] + nickel [periplasm]. Nickle (Ni+2) transport out via proton antiport (periplasm), encoded by Z5459 or Z0922.
- nickel [periplasm] + H2O [cytosol] + ATP [cytosol] -> H+ [cytosol] + nickel [cytosol] + ADP [cytosol] + Phosphate [cytosol]. Nickel transport via ABC system (uptake, periplasm) (EC 3.6.3.24), encoded by (Z4868 and Z4869 and Z4870 and Z4871 and Z4872) or Z5853.
- H+ [periplasm] + Nitrite [periplasm] <-> Nitrite [cytosol] + H+ [cytosol]. Nitrite transport in via proton symport, reversible (periplasm), encoded by Z4728m or Z2000.
- Nitrite [cytosol] + Nitrate [periplasm] -> Nitrate [cytosol] + Nitrite [periplasm]. Nitrate transport in via nitrite antiport (periplasm), encoded by Z2000 or Z2000.
- ATP [cytosol] + Zinc [cytosol] + H2O [cytosol] -> H+ [cytosol] + ADP [cytosol] + Zinc [periplasm] + Phosphate [cytosol]. Zinc (Zn+2) ABC transporter, efflux (periplasm) (EC 3.6.3.5), encoded by Z4843.
- Zinc [periplasm] -> Zinc [cytosol]. Zinc transport in via permease (no H+), encoded by Z4397.
- H+ [periplasm] + Zinc [cytosol] -> H+ [cytosol] + Zinc [periplasm]. Zinc (Zn+2) transport out via proton antiport (periplasm), encoded by Z5459 or Z0922.
- Zinc [periplasm] + H2O [cytosol] + ATP [cytosol] -> Phosphate [cytosol] + ADP [cytosol] + H+ [cytosol] + Zinc [cytosol]. Zinc (Zn+2) transport via ABC system (periplasm) (EC 3.6.3.5), encoded by Z2909 and Z2911 and Z2910.

Genes: Z0711, Z0712, Z0713, Z0714, Z4905, Z1701, Z1991, Z4559, Z4843, Z5459, Z0922, Z4397, Z0166, Z2583, Z5333, Z0133, Z0604, Z2477, Z0725, Z1283, Z4764, Z3658, Z0734, Z0729, Z0732, Z0731, Z0164, Z0162, Z0163, Z4392, Z5968, Z0845, Z0844, Z0843, Z2499, Z4660, Z5371, Z2028, Z5248, Z1069, Z4710, Z0053, Z5853, Z0933, Z0934, Z0935, Z3687, Z3689, Z3688m, Z5462, Z3690, Z1949, Z0018, Z0563, Z4868, Z4869, Z4870, Z4871, Z4872, Z4728m, Z2000, Z4893, Z4341, Z5217, Z5216, Z5218, Z5219, Z1977, Z2909, Z2911, Z2910, Z1190, Z1191, Z1631